1502.338 (emmamglass/Bacterial_Pathogens_GENRE_Database): Glycolysis / Gluconeogenesis
Organism: Clostridium perfringens
25 reactions and 39 genes.
The model file names no subsystems; reactions are grouped by the subsystem or pathway that their identifiers have in BiGG, VMH, KEGG or MetaCyc, so a group may be only a fragment of its pathway.
The model names genes by KEGG entries, such as cpr:CPR_1344. These are probably homologs, not this organism's own genes.

reaction | equation | compartment | EC | gene rule | PMID
Aldose 1-epimerase | D-Glucose <-> beta-D-Glucose | cytosol | 5.1.3.3 | cpr:CPR_1344 or synp:Syn7502_02178 | -
Glucokinase | ATP + beta-D-Glucose <-> ADP + H+ + beta-D-Glucose 6-phosphate | cytosol | 2.7.1.1, 2.7.1.2 | upv:EJN92_03410 or myl:C3E77_01360 or cbe:Cbei_4565 or cpe:CPE0081 or bce:BC0441 | -
Glucose-6-Phosphate Isomerase | D-glucose-6-phosphate <-> beta-D-Glucose 6-phosphate | cytosol | 5.1.3.15, 5.3.1.9 | bcw:Q7M_741 or cpe:CPE2267 | -
Glucose-6-Phosphate Isomerase | beta-D-Glucose 6-phosphate <-> D-fructose-6-phosphate | cytosol | 5.3.1.9 | bcw:Q7M_741 or cpe:CPE2267 | -
Salicin 6-phosphate glucohydrolase | Salicin-6P + H2O <-> Saligenin + beta-D-Glucose 6-phosphate | cytosol | 3.2.1.86 | erb:A4V01_01055 or cpf:CPF_2609 | -
Arbutin 6-phosphate glucohydrolase | Arbutin-6P + H2O <-> Quinol + beta-D-Glucose 6-phosphate | cytosol | 3.2.1.86 | erb:A4V01_01055 or cpf:CPF_2609 | -
Phosphoglucomutase | Glucose-1-phosphate <-> D-glucose-6-phosphate | cytosol | 5.4.2.2, 5.4.2.5 | scou:SCORR_v1c07590 or cpr:CPR_1841 | -
Protein-N(pai)-phosphohistidine:sugar N(pai)-phosphotransferase | Protein N-pros-phosphohistidine + ALPHA-D-GLUCOSE <-> Protein histidine + 6-O-phosphonato-alpha-D-glucopyranose | cytosol | 2.7.1.69 | cpf:CPF_0070 or cpe:CPE2157 | -
Protein-N(pai)-phosphohistidine:sugar N(pai)-phosphotransferase | Salicin + Protein N-pros-phosphohistidine <-> Salicin-6P + Protein histidine | cytosol | 2.7.1.69 | cpf:CPF_0070 | -
Protein-N(pai)-phosphohistidine:sugar N(pai)-phosphotransferase | Ursin + Protein N-pros-phosphohistidine <-> Arbutin-6P + Protein histidine | cytosol | 2.7.1.69 | cpf:CPF_0070 | -
RXN-6182 | 6-O-phosphonato-alpha-D-glucopyranose <-> 6-O-phosphonato-beta-D-fructofuranose | cytosol | 5.3.1.9 | bcw:Q7M_741 or cpe:CPE2267 | -
6-phosphofructokinase | 6-O-phosphonato-beta-D-fructofuranose + ATP <-> 1,6-di-O-phosphonato-beta-D-fructofuranose + ADP + H+ | cytosol | 2.7.1.11 | cpe:CPE0361 or cpr:CPR_1446 or cpe:CPE1185 | -
1,6-Diphosphofructose aldolase | 1,6-di-O-phosphonato-beta-D-fructofuranose <-> Glycerone-phosphate + Glyceraldehyde3-phosphate | cytosol | 4.1.2.13 | cpe:CPE1350 or cpe:CPE0086 | -
Triosephosphate Isomerase | Glyceraldehyde3-phosphate <-> Glycerone-phosphate | cytosol | 5.3.1.1 | cpe:CPE1302 | -
D-glyceraldehyde 3-phosphate:NADP+ oxidoreductase | Glyceraldehyde3-phosphate + H2O + NADP <-> 3-Phosphoglycerate + NADPH + 2 H+ | cytosol | 1.2.1.9 | cpf:CPF_2748 or cpe:CPE2438 | -
2-Phospho-D-glycerate 2,3-phosphomutase | 3-Phosphoglycerate <-> 2-Phospho-D-glycerate | cytosol | 5.4.2.1, 5.4.2.11, 5.4.2.12 | cpe:CPE1301 or cbz:Cbs_3168 | -
14-3-2-protein | 2-Phospho-D-glycerate <-> H2O + Phosphoenolpyruvate | cytosol | 4.2.1.11 | cpf:CPF_1505 | -
ATP:pyruvate 2-O-phosphotransferase | ADP + Phosphoenolpyruvate + H+ <-> ATP + Pyruvate | cytosol | 2.7.1.40 | cpf:CPF_2404 or cpe:CPE0362 or cpe:CPE1025 | -
(S)-Lactate:NAD+ oxidoreductase | NAD + L-Lactate <-> NADH + Pyruvate + H+ | cytosol | 1.1.1.27 | cpe:CPE0103 | -
pyruvate synthase | CoA + Pyruvate + 2 Oxidizedferredoxin <-> CO2 + Acetyl-CoA + H+ + 2 Reducedferredoxin | cytosol | 1.2.7.-, 1.2.7.1 | cpf:CPF_2318 | -
3-PGK | ATP + 3-Phosphoglycerate <-> ADP + 1,3-Bisphospho-D-glycerate | cytosol | 2.7.2.3 | dsd:GD606_04755 or cpe:CPE1303 | -
3-phosphoglyceraldehyde dehydrogenase | NAD + Phosphate + Glyceraldehyde3-phosphate <-> NADH + H+ + 1,3-Bisphospho-D-glycerate | cytosol | 1.2.1.12, 1.2.1.59 | cpe:CPE1304 | -
ATP:alpha-D-glucose 6-phosphotransferase | ATP + ALPHA-D-GLUCOSE <-> ADP + H+ + 6-O-phosphonato-alpha-D-glucopyranose | cytosol | 2.7.1.1, 2.7.1.2 | upv:EJN92_03410 or myl:C3E77_01360 or cbe:Cbei_4565 or cpe:CPE0081 or bce:BC0441 | -
ALCOHOL-DEHYDROG-RXN | Ethanol + NAD <-> NADH + H+ + Acetaldehyde | cytosol | 1.1.1.1, 1.1.1.71 | cpe:CPE2531 or cpr:CPR_0442 or sgp:SpiGrapes_1472 or gao:A2G06_10135 | -
Aldehyde Dehydrogenase, Putative (Aldh) | H2O + NAD + Acetaldehyde <-> NADH + Acetate + 2 H+ | cytosol | 1.2.1.3, 1.2.1.5 | cpf:CPF_2610 | -